Arginine and proline metabolism in Faecalicatena contorta
Subsystem of 39482.0 (lanl/friendlyNets), a genome-scale metabolic model of Faecalicatena contorta. It holds 24 reactions and 29 genes.
The model file names no subsystems; reactions are grouped by the subsystem or pathway that their identifiers have in BiGG, VMH, KEGG or MetaCyc, so a group may be only a fragment of its pathway.

reaction | equation | compartment | EC | gene rule | PMID
N2-Acetyl-L-ornithine:2-oxoglutarate aminotransferase | 2-Oxoglutarate + N-Acetylornithine <=> 2-Acetamido-5-oxopentanoate + L-Glutamate | cytosol | 2.6.1.11 | WP_050639934.1 | -
ATP:L-glutamate 5-phosphotransferase | L-Glutamate + ATP => L-Glutamyl 5-phosphate + ADP | cytosol | 2.7.2.11 | proB [WP_025657214.1] | -
L-glutamate-5-semialdehyde:NADP+ 5-oxidoreductase (phosphorylating) | NADPH + H+ + L-Glutamyl 5-phosphate => L-Glutamate5-semialdehyde + NADP + Phosphate | cytosol | 1.2.1.41 | WP_055154801.1 | -
L-glutamate 5-semialdehyde dehydratase (spontaneous) | L-Glutamate5-semialdehyde => H2O + H+ + 1-Pyrroline-5-carboxylate | cytosol | - | - | -
L-Proline:NADP+ 5-oxidoreductase | NADP + L-Proline <=> 1-Pyrroline-5-carboxylate + NADPH + 2 H+ | cytosol | 1.5.1.2 | WP_055153617.1 | -
L-Proline:NAD+ 5-oxidoreductase | NAD + L-Proline <=> NADH + 2 H+ + 1-Pyrroline-5-carboxylate | cytosol | 1.5.1.2 | WP_055153617.1 | -
Acetyl-CoA:L-glutamate N-acetyltransferase | Acetyl-CoA + L-Glutamate => N-Acetyl-L-glutamate + CoA + H+ | cytosol | 2.3.1.1 | WP_055150559.1 or WP_055153672.1 or WP_055150556.1 or WP_055150777.1 or WP_050638984.1 or WP_050642081.1 or WP_055154800.1 | -
N2-Acetyl-L-ornithine:L-glutamate N-acetyltransferase | N-Acetylornithine + L-Glutamate <=> Ornithine + N-Acetyl-L-glutamate | cytosol | 2.3.1.35 | WP_055154800.1 | -
L-ornithine carboxy-lyase (putrescine-forming) | Ornithine + H+ => Putrescine + CO2 | cytosol | 4.1.1.17 | WP_055151134.1 | -
carboxyspermidine:NADP+ oxidoreductase | NADPH + H+ + Putrescine + L-Aspartate4-semialdehyde <=> H2O + NADP + (2S)-2-amino-5-[(3-aminopropyl)amino]pentanoate | cytosol | 1.5.1.-, 1.5.1.43 | WP_050642666.1 | -
carboxyspermidine carboxy-lyase (spermidine-forming) | (2S)-2-amino-5-[(3-aminopropyl)amino]pentanoate + H+ => CO2 + Spermidine | cytosol | 4.1.1.-, 4.1.1.96 | WP_050642665.1 | -
L-ornithine ammonia-lyase (cyclizing; L-proline-forming) | Ornithine => NH3 + L-Proline | cytosol | 4.3.1.12 | WP_055152571.1 or WP_050639764.1 or WP_050641352.1 | -
proline racemase | L-Proline <=> D-Proline | cytosol | 5.1.1.4 | WP_050641825.1 | -
5-Aminopentanoate:lipoate oxidoreductase (cyclizing) | 5-Aminopentanoate + Lipoate <=> D-Proline + Dihydrolipoate | cytosol | 1.21.4.1, 1.4.1.12 | WP_082203053.1 or WP_050641823.1 or WP_050641823.1 | -
N2-Acetyl-L-ornithine amidohydrolase | H2O + N-Acetylornithine <=> Acetate + Ornithine | cytosol | 3.5.1.14, 3.5.1.16 | WP_055152951.1 | -
N-acetyl-L-citrulline amidohydrolase | N-Acetyl-L-citrulline + H2O <=> Acetate + Citrulline | cytosol | 3.5.1.16 | WP_055152951.1 | -
Carbamoyl-phosphate:L-ornithine carbamoyltransferase | Ornithine + Carbamoylphosphate => Phosphate + H+ + Citrulline | cytosol | 2.1.3.3 | WP_083487081.1 | -
ATP:N-acetyl-L-glutamate 5-phosphotransferase | ATP + N-Acetyl-L-glutamate <=> n-acetylglutamyl-phosphate + ADP | cytosol | 2.7.2.8 | WP_050640030.1 | -
N-acetyl-L-glutamate-5-semialdehyde:NADP+ 5-oxidoreductase (phosphrylating) | NADPH + H+ + n-acetylglutamyl-phosphate => NADP + Phosphate + 2-Acetamido-5-oxopentanoate | cytosol | 1.2.1.38 | WP_050639931.1 | -
L-arginine carboxy-lyase (agmatine-forming) | L-Arginine + H+ => Agmatine + CO2 | cytosol | 4.1.1.19 | WP_055151134.1 or WP_050642668.1 | -
Agmatine amidinohydrolase | H2O + Agmatine => Urea + Putrescine | cytosol | 3.5.3.11 | WP_055154424.1 | -
Agmatine iminohydrolase | H2O + Agmatine => NH3 + N-Carbamoylputrescine | cytosol | 3.5.3.12 | WP_055154192.1 | -
N-Carbamoylputrescine amidohydrolase | N-Carbamoylputrescine + H2O + 2 H+ => CO2 + NH3 + Putrescine | cytosol | 3.5.1.53 | WP_055154194.1 | -
L-Arginine amidinohydrolase | H2O + L-Arginine => Urea + Ornithine | cytosol | 3.5.3.1 | WP_050639941.1 | -